Results_151012_glucose_0.25_iMM904_NADcorrected_1127_FTHFLm_YPD_g_m_n_c (tlawrence3/Tasmanian-Devil): Inositol phosphate metabolism
Organism: Saccharomyces cerevisiae S288C
3 reactions and 2 genes.
The model file names no subsystems; reactions are grouped by the subsystem or pathway that their identifiers have in BiGG, VMH, KEGG or MetaCyc, so a group may be only a fragment of its pathway.

1. Myo Inositol 1 phosphate synthase, EC 5.5.1.4
   D Glucose 6 phosphate → 1D myo Inositol 1 phosphate  (cytosol)
   Genes: INO1 [YJL153C]

2. 5 diphosphoinositol 1 2 3 4 6 pentakisphosphate diphosphohydrolase, EC 3.6.1.52
   5 Diphosphoinositol pentakisphosphate → myo Inositol hexakisphosphate  (cytosol)
   Genes: DDP1 [YOR163W]

3. Diphosphoinositol 1 3 4 6 tetrakisphosphate diphosphohydrolase
   Diphosphoinositol_tetrakisphosphate → 1D myo Inositol 1 3 4 5 6 pentakisphosphate  (cytosol)
   Genes: DDP1 [YOR163W]